EMBL GEMs Calothrix sp PCC 6303: Glyoxylate and dicarboxylate metabolism
Organism: Calothrix sp PCC 6303
3 reactions and 6 genes.
The model file names no subsystems; reactions are grouped by the subsystem or pathway that their identifiers have in BiGG, VMH, KEGG or MetaCyc, so a group may be only a fragment of its pathway.

1. Glycolate oxidase (GLYCTO1), EC 1.1.3.15
   Glycolate + O2 → Glyoxylate + Hydrogen peroxide  (cytosol)
   Genes: (WP_015195861.1 and WP_015195862.1 and WP_015198560.1) or (WP_015195861.1 and WP_015195862.1 and WP_015200787.1)

2. Glyoxylate dehydrogenase (GLXO3r), EC 1.2.3.5
   Glyoxylate + H2O + O2 → H+ + Hydrogen peroxide + Oxalate  (cytosol)
   Genes: WP_015199647.1

3. Serine-glyoxilate aminotransferase (SPT_syn), EC 2.6.1.45
   Glyoxylate + L-Serine ⇌ Glycine + Hydroxypyruvate  (cytosol)
   Genes: WP_015197617.1